D-galactose degradation I (Leloir pathway) in Edwardsiella tarda
Subsystem of Generated by homology with MetaCyc database (JunGeng/Microbiota-D3), a genome-scale metabolic model of Edwardsiella tarda. It holds 5 reactions and 6 genes.

1. mutarotase;galactose-1-epimerase;Aldose 1-epimerase;aldose-1-epimerase, EC 5.1.3.3
   beta-D-galactopyranose ⇌ alpha-D-galactopyranose  (system)
   Genes: WP_005288867.1

2. galactokinase, EC 2.7.1.6
   alpha-D-galactopyranose + ATP ⇌ ADP + alpha-D-galactose 1-phosphate + H+  (system)
   Genes: WP_005288863.1

3. galactose-1-phosphate uridylyltransferase;galactose 1-phosphate uridyl transferase;UDP-glucose:alpha-D-galactose-1-phosphate uridylyltransferase, EC 2.7.7.12
   UDP-alpha-D-glucose + alpha-D-galactose 1-phosphate ⇌ UDP-alpha-D-galactose + alpha-D-glucopyranose 1-phosphate  (system)
   Genes: WP_005288860.1

4. UDP-glucose 4-epimerase;UDP-galactose 4-epimerase;UDP-D-glucose/UDP-D-galactose 4-epimerase;UDP-glucose-4-epimerase, EC 5.1.3.2
   UDP-alpha-D-glucose ⇌ UDP-alpha-D-galactose  (system)
   Genes: WP_005284181.1 or galE

5. phosphoglucomutase;alpha-phosphoglucomutase, EC 5.4.2.2
   alpha-D-glucopyranose 1-phosphate ⇌ D-glucose-6-phosphate  (system)
   Genes: WP_005289001.1